Methionine and cysteine metabolism in Lactobacillus reuteri mlc3
Subsystem of AGORA2 Lactobacillus reuteri mlc3, a genome-scale metabolic model of Lactobacillus reuteri mlc3, version 2.01. It holds 21 reactions and 31 genes.
Reactions are grouped by the subsystem they have in other AGORA2 strains.

1. cysteine synthase (Thiosulfate) (CYSS3r), EC 2.5.1.47
   O-Acetyl-L-serine + Reduced thioredoxin + thiosulfate(2-) ⇌ Acetate + L-cysteine + H+ + Sulfite + Oxidized thioredoxin  (cytoplasm)
   Genes: ECM_RS0105125 or WP_019252426.1
   MetaNetX MNXR82091

2. Cysteine Desulfhydrase (CYSDS), EC 4.4.1.1
   L-cysteine + H2O → Hydrogen sulfide + Ammonium + Pyruvate  (cytoplasm)
   Genes: ECM_RS0106790 or WP_003667321.1
   MetaNetX MNXR82085

3. cysteine synthase (CYSS), EC 2.5.1.47
   O-Acetyl-L-serine + Hydrogen sulfide → Acetate + L-cysteine + H+  (cytoplasm)
   Genes: WP_019252426.1 or ECM_RS0105125
   MetaNetX MNXR30965

4. L-methionine-S-oxide reductase, reversible (METSOXR1r), EC 1.8.4.13, 1.8.4.14
   L-Methionine Sulfoxide + Reduced thioredoxin ⇌ H2O + L-methionine + Oxidized thioredoxin  (cytoplasm)
   Genes: ECM_RS0108560
   MetaNetX MNXR83306

5. Methionine Adenosyltransferase (METAT), EC 2.5.1.6
   ATP + H2O + L-methionine → S-Adenosyl-L-methionine + phosphate + Diphosphate  (cytoplasm)
   Genes: ECM_RS0103850
   Rhea 21083; KEGG R00177; MetaNetX MNXR101407

6. Methyltransferase (5MTHCYST), EC 2.1.1.-
   5 Methyltetrahydropteroyltri L glutamate + S-Adenosyl-L-homocysteine + H+ ⇌ S-Adenosyl-L-methionine + Tetrahydropteroyltri L glutamate  (cytoplasm)
   Genes: WP_019252182.1 or WP_019251897.1
   MetaNetX MNXR29256

7. S-adenosyl-L-methionine:S-adenosyl-L-methionine 3-amino-3-carboxypropyltransferase (AMTH3A3CPT)
   3 S-Adenosyl-L-methionine ⇌ 3 5-Methylthioadenosine + 4 H+ + Nicotianamine  (cytoplasm)
   Genes: WP_019252426.1 or ECM_RS0105125

8. homocysteine S-methyltransferase (HCYSMT), EC 2.1.1.10
   S-Adenosyl-L-methionine + L-homocysteine → S-Adenosyl-L-homocysteine + H+ + L-methionine  (cytoplasm)
   Genes: ECM_RS0102005 or WP_019251449.1
   MetaNetX MNXR2929

9. Adenosylhomocysteinase (AHC), EC 3.3.1.1
   S-Adenosyl-L-homocysteine + H2O ⇌ Adenosine + L-homocysteine  (cytoplasm)
   Genes: ECM_RS0106605
   MetaNetX MNXR578

10. Cystathionine Beta-Synthase (CYSTS), EC 4.2.1.22
   L-homocysteine + L-serine → L-cystathionine + H2O  (cytoplasm)
   Genes: ECM_RS0108130 or ECM_RS0108130
   Rhea 10115; KEGG R01290; MetaNetX MNXR97019

11. Cystathionine G-Lyase (CYSTGL), EC 4.4.1.1
   L-cystathionine + H2O → 2-Oxobutanoate + L-cysteine + Ammonium  (cytoplasm)
   Genes: ECM_RS0106790
   Rhea 14008; KEGG R01001; MetaNetX MNXR97012

12. cystathionine b-lyase (CYSTL), EC 4.4.1.8
   L-cystathionine + H2O → L-homocysteine + Ammonium + Pyruvate  (cytoplasm)
   Genes: WP_003667321.1
   MetaNetX MNXR93712

13. Homocysteine Methyltransferase (HCYSMT2), EC 2.1.1.10
   L-homocysteine + S-Methyl-L-methionine → H+ + 2 L-methionine  (cytoplasm)
   Genes: ECM_RS0102005 or WP_019251449.1
   MetaNetX MNXR2930

14. 5-MethyltetrahydrofolateL-homocysteine S-methyltransferase (METSr), EC 2.1.1.13
   5-Methyltetrahydrofolate + L-homocysteine ⇌ H+ + L-methionine + 5,6,7,8-Tetrahydrofolate  (cytoplasm)
   MetaNetX MNXR3495

15. 5 methyltetrahydropteroyltriglutamate homocysteine S methyltransferase (MTHPTGHM), EC 2.1.1.14
   5 Methyltetrahydropteroyltri L glutamate + L-homocysteine → L-methionine + Tetrahydropteroyltri L glutamate  (cytoplasm)
   Genes: WP_019251897.1 or WP_019252182.1
   MetaNetX MNXR7613

16. S-adenosylhomocysteine nucleosidase reversible (AHCYSNS_r), EC 3.2.2.9
   S-Adenosyl-L-homocysteine + H2O ⇌ Adenine + S-Ribosyl-L-homocysteine  (cytoplasm)
   Genes: ECM_RS0109590 and ECM_RS0109590
   MetaNetX MNXR579

17. S-ribosylhomocysteine cleavage enzyme (RHCCE), EC 4.4.1.21
   S-Ribosyl-L-homocysteine → 4,5-dihydroxy-2,3-pentanedione + L-homocysteine  (cytoplasm)
   Genes: ECM_RS0102755 or WP_003664767.1
   MetaNetX MNXR4623

18. homoserine O-succinyltransferase (HSST), EC 2.3.1.46
   L-homoserine + Succinyl-CoA → CoA + O-Succinyl-L-homoserine  (cytoplasm)
   Genes: ECM_RS0105130 or WP_019251974.1
   MetaNetX MNXR3051

19. 3-Mercaptolactate:NAD+ Oxidoreductase (MCLOR), EC 1.1.1.27
   3-Mercaptolactate + NAD+ ⇌ H+ + 3-mercaptopyruvate + NADH  (cytoplasm)
   Genes: ECM_RS0103775 or ECM_RS0107240 or WP_019251436.1 or ECM_RS0109765 or WP_003674547.1 or ECM_RS0106520 or ECM_RS0101910 or ECM_RS0102185 or WP_029507847.1 or WP_003665815.1 or WP_019252669.1
   MetaNetX MNXR69411

20. 2-keto-4-methylthiobutyrate transamination (UNK3), EC 2.6.1.5, 2.6.1.57
   2-keto-4-methylthiobutyrate + L-glutamate → 2-Oxoglutarate + L-methionine  (cytoplasm)
   Genes: ECM_RS0100270
   KEGG R07396; MetaNetX MNXR95923

21. L-Serine Ammonia-Lyase Ec:4.3.1.17 (r0060)
   L-serine → Ammonium + Pyruvate  (cytoplasm)
   Genes: ECM_RS0106425 and ECM_RS0106430
   MetaNetX MNXR84190